SRR9275445.asm1 (Gibbons-Lab/2021_microbiome_course_data): Glycerophospholipid metabolism
Organism: an organism or community that the file does not name
95 reactions and 10 genes.
The model file names no subsystems; reactions are grouped by the subsystem or pathway that their identifiers have in BiGG, VMH, KEGG or MetaCyc, so a group may be only a fragment of its pathway.

1. 2-acyl-glycerophospho-ethanolamine acyltransferase (n-C14:0)
   2-Acyl-sn-glycero-3-phosphoethanolamine (n-C14:0) + ATP + Tetradecanoate (n-C14:0) => AMP + Phosphatidylethanolamine (ditetradecanoyl, n-C14:0) + Diphosphate  (cytosol)
   Genes: k141_63_160

2. 2-acyl-glycerophospho-ethanolamine acyltransferase (n-C16:0), EC 2.3.1.40
   2-Acyl-sn-glycero-3-phosphoethanolamine (n-C16:0) + ATP + Hexadecanoate (n-C16:0) => AMP + Phosphatidylethanolamine (dihexadecanoyl, n-C16:0) + Diphosphate  (cytosol)
   Genes: k141_63_160

3. 2-acyl-glycerophospho-ethanolamine acyltransferase (n-C18:0), EC 2.3.1.40
   2-Acyl-sn-glycero-3-phosphoethanolamine (n-C18:0) + ATP + Octadecanoate (n-C18:0) => AMP + Phosphatidylethanolamine (dioctadecanoyl, n-C18:0) + Diphosphate  (cytosol)
   Genes: k141_63_160

4. 2-acyl-glycerophospho-ethanolamine acyltransferase (n-C18:1)
   2-Acyl-sn-glycero-3-phosphoethanolamine (n-C18:1) + ATP + Octadecenoate (n-C18:1) => AMP + Phosphatidylethanolamine (dioctadec-11-enoyl, n-C18:1) + Diphosphate  (cytosol)
   Genes: k141_63_160

5. 2-acyl-glycerophospho-glycerol acyltransferase (n-C14:0)
   2-Acyl-sn-glycero-3-phosphoglycerol (n-C14:0) + ATP + Tetradecanoate (n-C14:0) => AMP + Phosphatidylglycerol (ditetradecanoyl, n-C14:0) + Diphosphate  (cytosol)
   Genes: k141_63_160

6. 2-acyl-glycerophospho-glycerol acyltransferase (n-C16:0)
   2-Acyl-sn-glycero-3-phosphoglycerol (n-C16:0) + ATP + Hexadecanoate (n-C16:0) => AMP + Phosphatidylglycerol (dihexadecanoyl, n-C16:0) + Diphosphate  (cytosol)
   Genes: k141_63_160

7. Cardiolipin synthase (n-C16:0)
   2 Phosphatidylglycerol (dihexadecanoyl, n-C16:0) <=> Cardiolipin (tetrahexadecanoyl, n-C16:0) + Glycerol  (cytosol)

8. CLS
   CDP-1,2-dihexadecanoylglycerol + Phosphatidylglycerol (dihexadecanoyl, n-C16:0) <=> Cardiolipin (tetrahexadecanoyl, n-C16:0) + CMP + H+  (cytosol)

9. 2-acyl-glycerophospho-glycerol acyltransferase (n-C18:0)
   2-Acyl-sn-glycero-3-phosphoglycerol (n-C18:0) + ATP + Octadecanoate (n-C18:0) => AMP + Phosphatidylglycerol (dioctadecanoyl, n-C18:0) + Diphosphate  (cytosol)
   Genes: k141_63_160

10. 2-acyl-glycerophospho-glycerol acyltransferase (n-C18:1)
   2-Acyl-sn-glycero-3-phosphoglycerol (n-C18:1) + ATP + Octadecenoate (n-C18:1) => AMP + Phosphatidylglycerol (dioctadec-11-enoyl, n-C18:1) + Diphosphate  (cytosol)
   Genes: k141_63_160

11. Acyl-(acyl carrier protein):phosphate acyltransferase (C12:0)
   Dodecanoyl-ACP (n-C12:0ACP) + H+ + Phosphate => Acyl carrier protein + Dodecanoly-phosphate (n-C12:0)  (cytosol)

12. Acylphosphatase (C12:0)
   Dodecanoly-phosphate (n-C12:0) + H2O => Dodecanoate (n-C12:0) + 2 H+ + Phosphate  (cytosol)
   Genes: k141_42_3

13. 2-acyl-glycerophospho-ethanolamine acyltransferase (n-C12:0)
   2-Acyl-sn-glycero-3-phosphoethanolamine (n-C12:0) + ATP + Dodecanoate (n-C12:0) => AMP + Phosphatidylethanolamine (didodecanoyl, n-C12:0) + Diphosphate  (cytosol)
   Genes: k141_63_160

14. 2-acyl-glycerophospho-glycerol acyltransferase (n-C12:0)
   2-Acyl-sn-glycero-3-phosphoglycerol (n-C12:0) + ATP + Dodecanoate (n-C12:0) => AMP + Phosphatidylglycerol (didodecanoyl, n-C12:0) + Diphosphate  (cytosol)
   Genes: k141_63_160

15. Acyl-(acyl carrier protein):phosphate acyltransferase (C14:1)
   H+ + Phosphate + Cis-tetradec-7-enoyl-[acyl-carrier protein] (n-C14:1) => Acyl carrier protein + Tetradecanoyl-phosphate (n-C14:1)  (cytosol)

16. Acylphosphatase (C14:1)
   H2O + Tetradecanoyl-phosphate (n-C14:1) => 2 H+ + Phosphate + Tetradecenoate (n-C14:1)  (cytosol)
   Genes: k141_42_3

17. 2-acyl-glycerophospho-ethanolamine acyltransferase (n-C14:1)
   2-Acyl-sn-glycero-3-phosphoethanolamine (n-C14:1) + ATP + Tetradecenoate (n-C14:1) => AMP + Phosphatidylethanolamine (ditetradec-7-enoyl, n-C14:1) + Diphosphate  (cytosol)
   Genes: k141_63_160

18. 2-acyl-glycerophospho-glycerol acyltransferase (n-C14:1)
   2-Acyl-sn-glycero-3-phosphoglycerol (n-C14:1) + ATP + Tetradecenoate (n-C14:1) => AMP + Phosphatidylglycerol (ditetradec-7-enoyl, n-C14:1) + Diphosphate  (cytosol)
   Genes: k141_63_160

19. Acyl-(acyl carrier protein):phosphate acyltransferase (C16:1)
   H+ + Cis-hexadec-9-enoyl-[acyl-carrier protein] (n-C16:1) + Phosphate => Acyl carrier protein + Hexadecanoyl-phosphate (n-C16:1)  (cytosol)

20. Acylphosphatase (C16:1)
   H2O + Hexadecanoyl-phosphate (n-C16:1) => 2 H+ + Hexadecenoate (n-C16:1) + Phosphate  (cytosol)
   Genes: k141_42_3

21. 2-acyl-glycerophospho-ethanolamine acyltransferase (n-C16:1)
   2-Acyl-sn-glycero-3-phosphoethanolamine (n-C16:1) + ATP + Hexadecenoate (n-C16:1) => AMP + Phosphatidylethanolamine (dihexadec-9enoyl, n-C16:1) + Diphosphate  (cytosol)
   Genes: k141_63_160

22. 2-acyl-glycerophospho-glycerol acyltransferase (n-C16:1)
   2-Acyl-sn-glycero-3-phosphoglycerol (n-C16:1) + ATP + Hexadecenoate (n-C16:1) => AMP + Phosphatidylglycerol (dihexadec-9-enoyl, n-C16:1) + Diphosphate  (cytosol)
   Genes: k141_63_160

23. Aldose reductase (acetol)
   Acetol cytosol + H+ + NADH => (R)-Propane-1,2-diol + NAD+  (cytosol)
   Genes: k141_52_15

24. Diacylglycerol kinase (n-C14:0)
   1,2-Diacyl-sn-glycerol (ditetradecanoyl, n-C14:0) + ATP => ADP + H+ + 1,2-ditetradecanoyl-sn-glycerol 3-phosphate  (cytosol)

25. CDP-diacylglycerol synthetase (n-C14:0), EC 2.7.7.41
   CTP + H+ + 1,2-ditetradecanoyl-sn-glycerol 3-phosphate => CDP-1,2-ditetradecanoylglycerol + Diphosphate  (cytosol)
   Genes: k141_7_20

26. Phosphatidylglycerol synthase (n-C14:0)
   CDP-1,2-ditetradecanoylglycerol + Glycerol 3-phosphate => CMP + H+ + Phosphatidylglycerophosphate (ditetradecanoyl, n-C14:0)  (cytosol)
   Genes: k141_11_49 or k141_38_11

27. Diacylglycerol kinase (n-C14:1)
   1,2-Diacyl-sn-glycerol (ditetradec-7-enoyl, n-C14:1) + ATP => ADP + H+ + 1,2-ditetradec-7-enoyl-sn-glycerol 3-phosphate  (cytosol)

28. CDP-diacylglycerol synthetase (n-C14:1), EC 2.7.7.41
   CTP + H+ + 1,2-ditetradec-7-enoyl-sn-glycerol 3-phosphate => CDP-1,2-ditetradec-7-enoylglycerol + Diphosphate  (cytosol)
   Genes: k141_7_20

29. Phosphatidylglycerol synthase (n-C14:1)
   CDP-1,2-ditetradec-7-enoylglycerol + Glycerol 3-phosphate => CMP + H+ + Phosphatidylglycerophosphate (ditetradec-7-enoyl, n-C14:1)  (cytosol)
   Genes: k141_11_49 or k141_38_11

30. Diacylglycerol kinase (n-C16:0), EC 2.7.1.107
   1,2-Diacyl-sn-glycerol (dihexadecanoyl, n-C16:0) + ATP => ADP + H+ + 1,2-dihexadecanoyl-sn-glycerol 3-phosphate  (cytosol)
   Genes: k141_58_41

31. CDP-diacylglycerol synthetase (n-C16:0), EC 2.7.7.41
   CTP + H+ + 1,2-dihexadecanoyl-sn-glycerol 3-phosphate => CDP-1,2-dihexadecanoylglycerol + Diphosphate  (cytosol)
   Genes: k141_7_20

32. CDPPT160
   CDP-1,2-dihexadecanoylglycerol + Myo-Inositol => CMP + H+ + Phosphatidyl 1D myo inositol  (cytosol)

33. Phosphatidylglycerol synthase (n-C16:0), EC 2.7.8.5
   CDP-1,2-dihexadecanoylglycerol + Glycerol 3-phosphate => CMP + H+ + Phosphatidylglycerophosphate (dihexadecanoyl, n-C16:0)  (cytosol)
   Genes: k141_11_49 or k141_38_11

34. Diacylglycerol kinase (n-C16:1)
   1,2-Diacyl-sn-glycerol (dihexadec-9-enoyl, n-C16:1) + ATP => ADP + H+ + 1,2-dihexadec-9-enoyl-sn-glycerol 3-phosphate  (cytosol)

35. CDP-diacylglycerol synthetase (n-C16:1), EC 2.7.7.41
   CTP + H+ + 1,2-dihexadec-9-enoyl-sn-glycerol 3-phosphate => CDP-1,2-dihexadec-9-enoylglycerol + Diphosphate  (cytosol)
   Genes: k141_7_20

36. Phosphatidylglycerol synthase (n-C16:1), EC 2.7.8.5
   CDP-1,2-dihexadec-9-enoylglycerol + Glycerol 3-phosphate => CMP + H+ + Phosphatidylglycerophosphate (dihexadec-9-enoyl, n-C16:1)  (cytosol)
   Genes: k141_11_49 or k141_38_11

37. Diacylglycerol kinase (n-C18:0)
   1,2-Diacyl-sn-glycerol (dioctadecanoyl, n-C18:0) + ATP => ADP + H+ + 1,2-dioctadecanoyl-sn-glycerol 3-phosphate  (cytosol)

38. CDP-diacylglycerol synthetase (n-C18:0), EC 2.7.7.41
   CTP + H+ + 1,2-dioctadecanoyl-sn-glycerol 3-phosphate => CDP-1,2-dioctadecanoylglycerol + Diphosphate  (cytosol)
   Genes: k141_7_20

39. Phosphatidylglycerol synthase (n-C18:0), EC 2.7.8.5
   CDP-1,2-dioctadecanoylglycerol + Glycerol 3-phosphate => CMP + H+ + Phosphatidylglycerophosphate (dioctadecanoyl, n-C18:0)  (cytosol)
   Genes: k141_11_49 or k141_38_11

40. Diacylglycerol kinase (n-C18:1)
   1,2-Diacyl-sn-glycerol (dioctadec-11-enoyl, n-C18:1) + ATP => ADP + H+ + 1,2-dioctadec-11-enoyl-sn-glycerol 3-phosphate  (cytosol)

41. CDP-diacylglycerol synthetase (n-C18:1), EC 2.7.7.41
   CTP + H+ + 1,2-dioctadec-11-enoyl-sn-glycerol 3-phosphate => CDP-1,2-dioctadec-11-enoylglycerol + Diphosphate  (cytosol)
   Genes: k141_7_20

42. Phosphatidylglycerol synthase (n-C18:1), EC 2.7.8.5
   CDP-1,2-dioctadec-11-enoylglycerol + Glycerol 3-phosphate => CMP + H+ + Phosphatidylglycerophosphate (dioctadec-11-enoyl, n-C18:1)  (cytosol)
   Genes: k141_11_49 or k141_38_11

43. Glycerol 3 phosphate dehydrogenase  NAD, EC 1.1.1.8, 1.1.1.94
   Dihydroxyacetone phosphate + H+ + NADH <=> Glycerol 3-phosphate + NAD+  (cytosol)
   Genes: k141_63_80

44. Glycerol-3-phosphate acyltransferase (C12:0), EC 2.3.1.15
   Dodecanoyl-ACP (n-C12:0ACP) + Glycerol 3-phosphate => 1-dodecanoyl-sn-glycerol 3-phosphate + Acyl carrier protein  (cytosol)

45. 1-tetradecanoyl-sn-glycerol 3-phosphate O-acyltransferase (n-C12:0), EC 2.3.1.51
   1-dodecanoyl-sn-glycerol 3-phosphate + Dodecanoyl-ACP (n-C12:0ACP) => Acyl carrier protein + 1,2-didodecanoyl-sn-glycerol 3-phosphate  (cytosol)
   Genes: k141_11_36

46. CDP-diacylglycerol synthetase (n-C12:0), EC 2.7.7.41
   CTP + H+ + 1,2-didodecanoyl-sn-glycerol 3-phosphate => CDP-1,2-didodecanoylglycerol + Diphosphate  (cytosol)
   Genes: k141_7_20

47. Phosphatidylglycerol synthase (n-C12:0), EC 2.7.8.5
   CDP-1,2-didodecanoylglycerol + Glycerol 3-phosphate => CMP + H+ + Phosphatidylglycerophosphate (didodecanoyl, n-C12:0)  (cytosol)
   Genes: k141_11_49 or k141_38_11

48. Glycerol-3-phosphate acyltransferase (C14:1), EC 2.3.1.15
   Glycerol 3-phosphate + Cis-tetradec-7-enoyl-[acyl-carrier protein] (n-C14:1) => 1-tetradec-7-enoyl-sn-glycerol 3-phosphate + Acyl carrier protein  (cytosol)

49. 1-tetradec-7-enoyl-sn-glycerol 3-phosphate O-acyltransferase (n-C14:1), EC 2.3.1.51
   1-tetradec-7-enoyl-sn-glycerol 3-phosphate + Cis-tetradec-7-enoyl-[acyl-carrier protein] (n-C14:1) => Acyl carrier protein + 1,2-ditetradec-7-enoyl-sn-glycerol 3-phosphate  (cytosol)
   Genes: k141_11_36

50. Glycerol-3-phosphate acyltransferase (C16:1), EC 2.3.1.15
   Glycerol 3-phosphate + Cis-hexadec-9-enoyl-[acyl-carrier protein] (n-C16:1) => 1-hexadec-9-enoyl-sn-glycerol 3-phosphate + Acyl carrier protein  (cytosol)

51. 1-hexadec-7-enoyl-sn-glycerol 3-phosphate O-acyltransferase (n-C16:1), EC 2.3.1.51
   1-hexadec-9-enoyl-sn-glycerol 3-phosphate + Cis-hexadec-9-enoyl-[acyl-carrier protein] (n-C16:1) => Acyl carrier protein + 1,2-dihexadec-9-enoyl-sn-glycerol 3-phosphate  (cytosol)
   Genes: k141_11_36

52. Glycerophosphodiester phosphodiesterase (Glycerophosphocholine), EC 3.1.4.2, 3.1.4.46
   Sn-Glycero-3-phosphocholine + H2O => Choline + Glycerol 3-phosphate + H+  (cytosol)
   Genes: k141_34_13

53. Glycerophosphodiester phosphodiesterase (Glycerophosphoethanolamine), EC 3.1.4.2, 3.1.4.46
   Sn-Glycero-3-phosphoethanolamine + H2O => Ethanolamine + Glycerol 3-phosphate + H+  (cytosol)
   Genes: k141_34_13

54. Glycerophosphodiester phosphodiesterase (Glycerophosphoserine), EC 3.1.4.46
   Glycerophosphoserine + H2O => Glycerol 3-phosphate + H+ + L-Serine  (cytosol)
   Genes: k141_34_13

55. Glycerophosphodiester phosphodiesterase (Glycerophosphoinositol), EC 3.1.4.44
   Sn-Glycero-3-phospho-1-inositol + H2O => Glycerol 3-phosphate + H+ + Myo-Inositol  (cytosol)
   Genes: k141_34_13

56. Lysophospholipase L2 (2-acylglycerophosphoglycerol, n-C14:1)
   2-Acyl-sn-glycero-3-phosphoglycerol (n-C14:1) + H2O => Glycerophosphoglycerol + H+ + Tetradecenoate (n-C14:1)  (cytosol)

57. Glycerophosphodiester phosphodiesterase (Glycerophosphoglycerol), EC 3.1.4.46
   Glycerophosphoglycerol + H2O => Glycerol 3-phosphate + Glycerol + H+  (cytosol)
   Genes: k141_34_13

58. Lysophospholipase L2 (2-acylglycerophosphoglycerol, n-C16:1)
   2-Acyl-sn-glycero-3-phosphoglycerol (n-C16:1) + H2O => Glycerophosphoglycerol + H+ + Hexadecenoate (n-C16:1)  (cytosol)

59. Phosphatidate phosphatase (periplasmic, n-C14:1)
   H2O + 1,2-ditetradec-7-enoyl-sn-glycerol 3-phosphate => 1,2-Diacyl-sn-glycerol (ditetradec-7-enoyl, n-C14:1) + Phosphate  (periplasm)

60. Phosphatidate phosphatase (periplasmic, n-C16:0), EC 3.1.3.4
   H2O + 1,2-dihexadecanoyl-sn-glycerol 3-phosphate => 1,2-Diacyl-sn-glycerol (dihexadecanoyl, n-C16:0) + Phosphate  (periplasm)

61. Phosphatidate phosphatase (periplasmic, n-C16:1)
   H2O + 1,2-dihexadec-9-enoyl-sn-glycerol 3-phosphate => 1,2-Diacyl-sn-glycerol (dihexadec-9-enoyl, n-C16:1) + Phosphate  (periplasm)

62. Phosphatidylglycerol phosphate phosphatase (periplasm, n-C14:0), EC 3.1.3.27
   H2O + Phosphatidylglycerophosphate (didodecanoyl, n-C12:0) => Phosphatidylglycerol (didodecanoyl, n-C12:0) + Phosphate  (periplasm)

63. Phospholipase A1 (phosphatidylglycerol, n-C12:0) (periplasm)
   H2O + Phosphatidylglycerol (didodecanoyl, n-C12:0) => 2-Acyl-sn-glycero-3-phosphoglycerol (n-C12:0) + Dodecanoate (n-C12:0) + H+  (periplasm)

64. Phospholipase A2 (phosphatidylglycerol, n-C12:0) (periplasm)
   H2O + Phosphatidylglycerol (didodecanoyl, n-C12:0) => 1-Acyl-sn-glycero-3-phosphoglycerol (n-C12:0) + Dodecanoate (n-C12:0) + H+  (periplasm)

65. Lysophospholipase L1 (2-acylglycerophosphoglycerol, n-C12:0) (periplasm)
   1-Acyl-sn-glycero-3-phosphoglycerol (n-C12:0) + H2O => Dodecanoate (n-C12:0) + Glycerophosphoglycerol + H+  (periplasm)

66. Phosphatidylglycerol phosphate phosphatase (periplasm, n-C14:0)
   H2O + Phosphatidylglycerophosphate (ditetradecanoyl, n-C14:0) => Phosphatidylglycerol (ditetradecanoyl, n-C14:0) + Phosphate  (periplasm)

67. Cardiolipin synthase (periplasmic, n-C14:0)
   2 Phosphatidylglycerol (ditetradecanoyl, n-C14:0) <=> Cardiolipin (tetratetradecanoyl, n-C14:0) + Glycerol  (periplasm)

68. Cardiolipin hydrolase (periplasm, n-C14:0)
   Cardiolipin (tetratetradecanoyl, n-C14:0) + H2O => H+ + 1,2-ditetradecanoyl-sn-glycerol 3-phosphate + Phosphatidylglycerol (ditetradecanoyl, n-C14:0)  (periplasm)

69. Phosphatidate phosphatase (periplasmic, n-C14:0)
   H2O + 1,2-ditetradecanoyl-sn-glycerol 3-phosphate => 1,2-Diacyl-sn-glycerol (ditetradecanoyl, n-C14:0) + Phosphate  (periplasm)

70. Phospholipase A1 (phosphatidylglycerol, n-C14:0) (periplasm)
   H2O + Phosphatidylglycerol (ditetradecanoyl, n-C14:0) => 2-Acyl-sn-glycero-3-phosphoglycerol (n-C14:0) + H+ + Tetradecanoate (n-C14:0)  (periplasm)

71. Cardiolipin synthase (periplasmic, n-C18:0)
   2 Phosphatidylglycerol (dioctadecanoyl, n-C18:0) <=> Cardiolipin (tetraoctadecanoyl, n-C18:0) + Glycerol  (periplasm)

72. Cardiolipin hydrolase (periplasm, n-C18:0)
   Cardiolipin (tetraoctadecanoyl, n-C18:0) + H2O => H+ + 1,2-dioctadecanoyl-sn-glycerol 3-phosphate + Phosphatidylglycerol (dioctadecanoyl, n-C18:0)  (periplasm)

73. Phosphatidate phosphatase (periplasmic, n-C18:0)
   H2O + 1,2-dioctadecanoyl-sn-glycerol 3-phosphate => 1,2-Diacyl-sn-glycerol (dioctadecanoyl, n-C18:0) + Phosphate  (periplasm)

74. Phospholipase A1 (phosphatidylglycerol, n-C18:0) (periplasm)
   H2O + Phosphatidylglycerol (dioctadecanoyl, n-C18:0) => 2-Acyl-sn-glycero-3-phosphoglycerol (n-C18:0) + H+ + Octadecanoate (n-C18:0)  (periplasm)

75. Cardiolipin synthase (periplasmic, n-C18:1)
   2 Phosphatidylglycerol (dioctadec-11-enoyl, n-C18:1) <=> Cardiolipin (tetraoctadec-11-enoyl, n-C18:1) + Glycerol  (periplasm)

76. Cardiolipin hydrolase (periplasm, n-C18:1)
   Cardiolipin (tetraoctadec-11-enoyl, n-C18:1) + H2O => H+ + 1,2-dioctadec-11-enoyl-sn-glycerol 3-phosphate + Phosphatidylglycerol (dioctadec-11-enoyl, n-C18:1)  (periplasm)

77. Phosphatidate phosphatase (periplasmic, n-C18:1)
   H2O + 1,2-dioctadec-11-enoyl-sn-glycerol 3-phosphate => 1,2-Diacyl-sn-glycerol (dioctadec-11-enoyl, n-C18:1) + Phosphate  (periplasm)

78. Phospholipase A1 (phosphatidylglycerol, n-C18:1) (periplasm)
   H2O + Phosphatidylglycerol (dioctadec-11-enoyl, n-C18:1) => 2-Acyl-sn-glycero-3-phosphoglycerol (n-C18:1) + H+ + Octadecenoate (n-C18:1)  (periplasm)

79. Phosphatidylglycerol phosphate phosphatase (periplasm, n-C14:1)
   H2O + Phosphatidylglycerophosphate (ditetradec-7-enoyl, n-C14:1) => Phosphatidylglycerol (ditetradec-7-enoyl, n-C14:1) + Phosphate  (periplasm)

80. Phospholipase A1 (phosphatidylglycerol, n-C14:1) (periplasm)
   H2O + Phosphatidylglycerol (ditetradec-7-enoyl, n-C14:1) => 2-Acyl-sn-glycero-3-phosphoglycerol (n-C14:1) + H+ + Tetradecenoate (n-C14:1)  (periplasm)

81. Phosphatidylglycerol phosphate phosphatase (periplasm, n-C16:0), EC 3.1.3.27
   H2O + Phosphatidylglycerophosphate (dihexadecanoyl, n-C16:0) => Phosphatidylglycerol (dihexadecanoyl, n-C16:0) + Phosphate  (periplasm)

82. Phospholipase A1 (phosphatidylglycerol, n-C16:0) (periplasm)
   H2O + Phosphatidylglycerol (dihexadecanoyl, n-C16:0) => 2-Acyl-sn-glycero-3-phosphoglycerol (n-C16:0) + H+ + Hexadecanoate (n-C16:0)  (periplasm)

83. Phosphatidylglycerol phosphate phosphatase (periplasm, n-C16:1), EC 3.1.3.27
   H2O + Phosphatidylglycerophosphate (dihexadec-9-enoyl, n-C16:1) => Phosphatidylglycerol (dihexadec-9-enoyl, n-C16:1) + Phosphate  (periplasm)

84. Phospholipase A1 (phosphatidylglycerol, n-C16:1) (periplasm)
   H2O + Phosphatidylglycerol (dihexadec-9-enoyl, n-C16:1) => 2-Acyl-sn-glycero-3-phosphoglycerol (n-C16:1) + H+ + Hexadecenoate (n-C16:1)  (periplasm)

85. Phosphatidylglycerol phosphate phosphatase (periplasm, n-C18:0), EC 3.1.3.27
   H2O + Phosphatidylglycerophosphate (dioctadecanoyl, n-C18:0) => Phosphatidylglycerol (dioctadecanoyl, n-C18:0) + Phosphate  (periplasm)

86. Phosphatidylglycerol phosphate phosphatase (periplasm, n-C18:1), EC 3.1.3.27
   H2O + Phosphatidylglycerophosphate (dioctadec-11-enoyl, n-C18:1) => Phosphatidylglycerol (dioctadec-11-enoyl, n-C18:1) + Phosphate  (periplasm)

87. Phospholipase A1 (phosphatidylethanolamine, n-C12:0) (periplasm)
   H2O + Phosphatidylethanolamine (didodecanoyl, n-C12:0) => 2-Acyl-sn-glycero-3-phosphoethanolamine (n-C12:0) + Dodecanoate (n-C12:0) + H+  (periplasm)

88. Phospholipase A1 (phosphatidylethanolamine, n-C14:0) (periplasm)
   H2O + Phosphatidylethanolamine (ditetradecanoyl, n-C14:0) => 2-Acyl-sn-glycero-3-phosphoethanolamine (n-C14:0) + H+ + Tetradecanoate (n-C14:0)  (periplasm)

89. Phospholipase A1 (phosphatidylethanolamine, n-C14:1) (periplasm)
   H2O + Phosphatidylethanolamine (ditetradec-7-enoyl, n-C14:1) => 2-Acyl-sn-glycero-3-phosphoethanolamine (n-C14:1) + H+ + Tetradecenoate (n-C14:1)  (periplasm)

90. Phospholipase A1 (phosphatidylethanolamine, n-C16:0) (periplasm), EC 3.1.1.32
   H2O + Phosphatidylethanolamine (dihexadecanoyl, n-C16:0) => 2-Acyl-sn-glycero-3-phosphoethanolamine (n-C16:0) + H+ + Hexadecanoate (n-C16:0)  (periplasm)

91. Phospholipase A1 (phosphatidylethanolamine, n-C16:1) (periplasm)
   H2O + Phosphatidylethanolamine (dihexadec-9enoyl, n-C16:1) => 2-Acyl-sn-glycero-3-phosphoethanolamine (n-C16:1) + H+ + Hexadecenoate (n-C16:1)  (periplasm)

92. Phospholipase A1 (phosphatidylethanolamine, n-C18:0) (periplasm), EC 3.1.1.32
   H2O + Phosphatidylethanolamine (dioctadecanoyl, n-C18:0) => 2-Acyl-sn-glycero-3-phosphoethanolamine (n-C18:0) + H+ + Octadecanoate (n-C18:0)  (periplasm)

93. Phospholipase A1 (phosphatidylethanolamine, n-C18:1) (periplasm)
   H2O + Phosphatidylethanolamine (dioctadec-11-enoyl, n-C18:1) => 2-Acyl-sn-glycero-3-phosphoethanolamine (n-C18:1) + H+ + Octadecenoate (n-C18:1)  (periplasm)

94. Phospholipase A2 (phosphatidate, n-C12:0) (periplasm), EC 3.1.1.4
   H2O + 1,2-didodecanoyl-sn-glycerol 3-phosphate => 1-dodecanoyl-sn-glycerol 3-phosphate + Dodecanoate (n-C12:0) + H+  (periplasm)

95. Lysophospholipase L1 (2-acylglycerophosphotidate, n-C12:0) (periplasm), EC 3.1.1.5
   1-dodecanoyl-sn-glycerol 3-phosphate + H2O => Dodecanoate (n-C12:0) + Glycerol 3-phosphate + H+  (periplasm)